halo_metacycmodel_80 (Halo-GEM): biotin-carboxyl carrier protein assembly
Organism: an organism that the file does not name
3 reactions and 4 genes.

1. biotin--[acetyl-CoA carboxylase] synthetase;biotin-[acetyl-CoA-carboxylase] ligase (BIOTINLIG-RXN), EC 6.3.4.15
   ATP + 3-methylcrotonoyl-CoA-carboxylase-lysine + biotin => AMP + BCCP-biotin-L-lysine + diphosphate + H+  (system)
   Genes: g2102

2. acetyl-CoA carboxyltransferase;acetyl-CoA carboxylase;acetyl-CoA carboxytransferase;acetyl/propionyl-coa carboxylase alpha chain;Biotin carboxylase;acetyl CoA carboxytransferase (RXN0-5055), EC 2.1.3.15
   acetyl-CoA + a [BCCP dimer]-N6-carboxybiotinyl-L-lysine => malonyl-CoA + a [BCCP dimer]-N6-biotinyl-L-lysine  (system)
   Genes: g2476 or g3638

3. biotin carboxylase;Biotin carboxylase (BIOTIN-CARBOXYL-RXN), EC 6.3.4.14
   ATP + hydrogencarbonate + a [BCCP dimer]-N6-biotinyl-L-lysine => ADP + H+ + phosphate + a [BCCP dimer]-N6-carboxybiotinyl-L-lysine  (system)
   Genes: g0079

Genes: g2476, g3638, g0079, g2102